P1_D1 (Mvgnu/glyclact): Arginine and proline metabolism
Organism: an organism or community that the file does not name
42 reactions and 44 genes.
The model file names no subsystems; reactions are grouped by the subsystem or pathway that their identifiers have in BiGG, VMH, KEGG or MetaCyc, so a group may be only a fragment of its pathway.

- N2-Acetyl-L-ornithine + H2O => Acetate + Ornithine in the cytosol. Acetylornithine deacetylase (EC 3.5.1.14, 3.5.1.16), encoded by LEKOLBFH_02298 or LEKOLBFH_04186. Rhea 15941, 15942; KEGG R00669; MetaNetX MNXR95377.
- Carbamoyl phosphate + Ornithine <=> L-Citrulline + H+ + Phosphate in the cytosol. Ornithine carbamoyltransferase (EC 2.1.3.3), encoded by LEKOLBFH_02906 or LEKOLBFH_02911. Rhea 19513, 19514; KEGG R01398; MetaNetX MNXR102137.
- L-Aspartate + ATP + L-Citrulline => AMP + N(omega)-(L-Arginino)succinate + H+ + Diphosphate in the cytosol. Argininosuccinate synthase (EC 6.3.4.5), encoded by LEKOLBFH_04015 or LEKOLBFH_04189. Rhea 10932, 10933; KEGG R01954; MetaNetX MNXR138060.
- N(omega)-(L-Arginino)succinate <=> L-Arginine + Fumarate in the cytosol. Argininosuccinate lyase (EC 4.3.2.1), encoded by LEKOLBFH_03287 or LEKOLBFH_04015 or LEKOLBFH_04189. Rhea 24020, 24021; KEGG R01086; MetaNetX MNXR138059.
- L-Arginine + H+ => Agmatine + CO2 in the cytosol. Arginine decarboxylase (EC 4.1.1.19), encoded by LEKOLBFH_03554 or LEKOLBFH_04319. Rhea 17641, 17642; KEGG R00566; MetaNetX MNXR95940.
- Agmatine + H2O => Putrescine + Urea in the cytosol. Agmatinase (EC 3.5.3.11), encoded by LEKOLBFH_03552. Rhea 13929, 13930; KEGG R01157; MetaNetX MNXR95554.
- 2-Oxoglutarate + Putrescine => 4-Aminobutanal + L-Glutamate in the cytosol. Putrescine Transaminase (EC 2.6.1.29, 2.6.1.82), encoded by LEKOLBFH_03875. Rhea 23816, 23817; KEGG R01155; MetaNetX MNXR103337.
- 4-Aminobutanal + H2O + NAD+ => 4-Aminobutanoate + 2 H+ + NADH in the cytosol. Aminobutyraldehyde dehydrogenase (EC 1.2.1.-, 1.2.1.19, 1.2.1.3), encoded by LEKOLBFH_00022 or LEKOLBFH_02279. Rhea 19105, 19106; KEGG R02549; MetaNetX MNXR95191.
- 4-Aminobutanoate + 2-Oxoglutarate => L-Glutamate + Succinic semialdehyde in the cytosol. 4-aminobutyrate transaminase (EC 2.6.1.19), encoded by LEKOLBFH_00017 or LEKOLBFH_04414. Rhea 23352, 23353; KEGG R01648; MetaNetX MNXR95186.
- Acetyl-CoA + L-Glutamate => N-Acetyl-L-glutamate + CoA + H+ in the cytosol. N-acetylglutamate synthase (EC 2.3.1.1), encoded by LEKOLBFH_03440. Rhea 24292, 24293; KEGG R00259; MetaNetX MNXR95259.
- N-Acetyl-L-glutamate + ATP => N-Acetyl-L-glutamyl 5-phosphate + ADP in the cytosol. Acetylglutamate kinase (EC 2.7.2.8), encoded by LEKOLBFH_04188. Rhea 14629, 14630; KEGG R02649; MetaNetX MNXR95256.
- N-Acetyl-L-glutamate 5-semialdehyde + NADP+ + Phosphate <=> N-Acetyl-L-glutamyl 5-phosphate + H+ + NADPH in the cytosol. N-acetyl-g-glutamyl-phosphate reductase (EC 1.2.1.38), encoded by LEKOLBFH_04187. Rhea 21588, 21589; KEGG R03443; MetaNetX MNXR95530.
- N2-Acetyl-L-ornithine + 2-Oxoglutarate <=> N-Acetyl-L-glutamate 5-semialdehyde + L-Glutamate in the cytosol. Acetylornithine transaminase (EC 2.6.1.11), encoded by LEKOLBFH_00017 or LEKOLBFH_00208 or LEKOLBFH_01383 or LEKOLBFH_04414. Rhea 18049, 18050; KEGG R02283; MetaNetX MNXR95388.
- N-Acetyl-L-glutamate 5-semialdehyde + H2O => Acetate + L-Glutamate 5-semialdehyde in the cytosol. N-acetylornithine deacetylase, encoded by LEKOLBFH_04186. Rhea 30503, 30504; MetaNetX MNXR101860.
- L-Glutamate 5-semialdehyde => 1-Pyrroline-5-carboxylate + H2O + H+ in the cytosol. L-glutamate 5-semialdehyde dehydratase (spontaneous), spontaneous (no gene). Rhea 28234, 28235; KEGG R03314; MetaNetX MNXR99897.
- 1-Pyrroline-5-carboxylate + 2 H2O + NAD+ => L-Glutamate + H+ + NADH in the cytosol. 1-pyrroline-5-carboxylate dehydrogenase (EC 1.2.1.88, 1.5.1.12), encoded by LEKOLBFH_00446. Rhea 16417, 16418; KEGG R00707; MetaNetX MNXR102301.
- ATP + L-Glutamate => ADP + L-Glutamate 5-phosphate in the cytosol. Glutamate 5-kinase (EC 2.7.2.11), encoded by LEKOLBFH_01277. Rhea 14877, 14878; KEGG R00239; MetaNetX MNXR100277.
- L-Glutamate 5-phosphate + H+ + NADPH => L-Glutamate 5-semialdehyde + NADP+ + Phosphate in the cytosol. Glutamate-5-semialdehyde dehydrogenase (EC 1.2.1.41), encoded by LEKOLBFH_01276. Rhea 19541, 19542; KEGG R03313; MetaNetX MNXR99896.
- 2-keto-4-methylthiobutyrate + L-Glutamate => 2-Oxoglutarate + L-Methionine in the cytosol. 2-keto-4-methylthiobutyrate transamination (EC 2.6.1.5, 2.6.1.57), encoded by LEKOLBFH_04243. Rhea 25796, 25797; KEGG R07396; MetaNetX MNXR95923.
- 2-Oxoglutarate + N2-Succinyl-L-ornithine => L-Glutamate + N2-Succinyl-L-glutamate 5-semialdehyde in the cytosol. Succinylornithine transaminase (EC 2.6.1.81), encoded by LEKOLBFH_00208 or LEKOLBFH_01383. Rhea 16953, 16954; KEGG R04217; MetaNetX MNXR104477.
- H2O + NAD+ + N2-Succinyl-L-glutamate 5-semialdehyde => 2 H+ + NADH + N2-Succinyl-L-glutamate in the cytosol. Succinylglutamic semialdehyde dehydrogenase (EC 1.2.1.71), encoded by LEKOLBFH_00206. Rhea 10812, 10813; KEGG R05049; MetaNetX MNXR104368.
- H2O + N2-Succinyl-L-glutamate => L-Glutamate + Succinate in the cytosol. Succinylglutamate desuccinylase (EC 3.5.1.96), encoded by LEKOLBFH_00204. Rhea 15169, 15170; KEGG R00411; MetaNetX MNXR104362.
- 1-Pyrroline-5-carboxylate + 2 H+ + NADPH => NADP+ + L-Proline in the cytosol. Pyrroline-5-carboxylate reductase (EC 1.5.1.2), encoded by LEKOLBFH_01150. Rhea 14109, 14110; KEGG R01251; MetaNetX MNXR102302.
- FAD + L-Proline => 1-Pyrroline-5-carboxylate + FADH2 + H+ in the cytosol. Proline dehydrogenase (EC 1.5.-.-, 1.5.99.8), encoded by LEKOLBFH_00446. Rhea 26124, 26125; KEGG R10507; MetaNetX MNXR103187.
- L-Proline + Ubiquinone-8 => 1-Pyrroline-5-carboxylate + H+ + Ubiquinol-8 in the cytosol. Proline dehydrogenase (q8), encoded by LEKOLBFH_00446.
- L-Proline <=> D-Proline + H+ in the cytosol. PROR, no gene assigned.
- H2O + NAD+ + Succinic semialdehyde => 2 H+ + NADH + Succinate in the cytosol. Succinate-semialdehyde dehydrogenase (NAD) (EC 1.2.1.16, 1.2.1.24), encoded by LEKOLBFH_02357 or LEKOLBFH_04413. Rhea 13217, 13218; KEGG R00713; MetaNetX MNXR104540.
- H2O + NADP+ + Succinic semialdehyde => 2 H+ + NADPH + Succinate in the cytosol. Succinate-semialdehyde dehydrogenase (NADP) (EC 1.2.1.16, 1.2.1.79), encoded by LEKOLBFH_02357 or LEKOLBFH_04413. Rhea 13213, 13214; KEGG R00714; MetaNetX MNXR104541.
- S-Adenosylmethioninamine + Putrescine => 5-Methylthioadenosine + H+ + Spermidine in the cytosol. Spermidine synthase (EC 2.5.1.16), no gene assigned. Rhea 12721, 12722; KEGG R01920; MetaNetX MNXR95860.
- 5-Methylthioadenosine + H2O => 5-Methylthio-D-ribose + Adenine in the cytosol. Methylthioadenosine nucleosidase (EC 3.2.2.16, 3.2.2.9), encoded by LEKOLBFH_03067. Rhea 13617, 13618; KEGG R01401; MetaNetX MNXR101744.
- 5-Methylthio-D-ribose + ATP => 5-Methylthio-5-deoxy-D-ribose 1-phosphate + ADP + H+ in the cytosol. 5-methylthioribose kinase (EC 2.7.1.100), encoded by LEKOLBFH_04476. Rhea 22312, 22313; KEGG R04143; MetaNetX MNXR101760.
- 5-Methylthio-5-deoxy-D-ribose 1-phosphate <=> 5-Methylthio-5-deoxy-D-ribulose 1-phosphate in the cytosol. 5-methylthioribose-1-phosphate isomerase (EC 5.3.1.23), encoded by LEKOLBFH_04476 or LEKOLBFH_04477. Rhea 19989, 19990; KEGG R04420; MetaNetX MNXR101759.
- 5-Methylthio-5-deoxy-D-ribulose 1-phosphate => 2,3-diketo-5-methylthio-1-phosphopentane + H2O in the cytosol. 5-Methylthio-5-deoxy-D-ribulose 1-phosphate dehydratase (EC 4.2.1.109), no gene assigned. Rhea 15549, 15550; KEGG R07392; MetaNetX MNXR125830.
- ATP + Reduced glutathione + Spermidine => ADP + Glutathionylspermidine + H+ + Phosphate in the cytosol. Glutathionylspermidine synthetase (EC 6.3.1.8, 6.3.1.9), encoded by LEKOLBFH_03775. Rhea 21272, 21273; KEGG R01917; MetaNetX MNXR100438.
- Glutathionylspermidine + H2O => Reduced glutathione + Spermidine in the cytosol. Glutathionylspermidine amidase (EC 3.5.1.-, 3.5.1.78), encoded by LEKOLBFH_03775. Rhea 17173, 17174; KEGG R01918; MetaNetX MNXR100437.
- L-Arginine + Succinyl-CoA => CoA + H+ + N2-Succinyl-L-arginine in the cytosol. Arginine succinyltransferase (EC 2.3.1.109), encoded by LEKOLBFH_00207. Rhea 15185, 15186; KEGG R00832; MetaNetX MNXR96115.
- 2 H2O + 2 H+ + N2-Succinyl-L-arginine => CO2 + 2 Ammonium + N2-Succinyl-L-ornithine in the cytosol. Succinylarginine dihydrolase (EC 3.5.3.23), encoded by LEKOLBFH_00205. Rhea 19533, 19534; KEGG R04189; MetaNetX MNXR104239.
- H+ + Ornithine => CO2 + Putrescine in the cytosol. Ornithine Decarboxylase (EC 4.1.1.17), encoded by LEKOLBFH_00826 or LEKOLBFH_03581. Rhea 22964, 22965; KEGG R00670; MetaNetX MNXR102209.
- S-Adenosyl-L-methionine + H+ => S-Adenosylmethioninamine + CO2 in the cytosol. Adenosylmethionine decarboxylase (EC 4.1.1.50), no gene assigned. Rhea 15981, 15982; KEGG R00178; MetaNetX MNXR95455.
- H2O + L-Prolinylglycine => Glycine + L-Proline in the cytosol. Aminopeptidase (pro-gly), encoded by LEKOLBFH_00523 or LEKOLBFH_01282 or LEKOLBFH_02919 or LEKOLBFH_03367. Rhea 28799, 28800; MetaNetX MNXR95829.
- L-Arginine + H+ => Agmatine + CO2 in the periplasm. Arginine decarboxylase (EC 4.1.1.19), encoded by LEKOLBFH_03554. Rhea 17641, 17642; KEGG R00566; MetaNetX MNXR95940.
- 2 ATP + L-Glutamine + H2O + Bicarbonate => 2 ADP + Carbamoyl phosphate + L-Glutamate + 2 H+ + Phosphate in the cytosol. Carbamoyl-phosphate synthase (glutamine-hydrolysing) (EC 6.3.5.5), encoded by LEKOLBFH_03195 or LEKOLBFH_03196 or LEKOLBFH_04506 or (LEKOLBFH_03195 and LEKOLBFH_03196). Rhea 18633, 18634; KEGG R00575; MetaNetX MNXR96485.

Genes: LEKOLBFH_00017, LEKOLBFH_04414, LEKOLBFH_00022, LEKOLBFH_02279, LEKOLBFH_04188, LEKOLBFH_03440, LEKOLBFH_02298, LEKOLBFH_04186, LEKOLBFH_00208, LEKOLBFH_01383, LEKOLBFH_03552, LEKOLBFH_04187, LEKOLBFH_00523, LEKOLBFH_01282, LEKOLBFH_02919, LEKOLBFH_03367, LEKOLBFH_03554, LEKOLBFH_04319, LEKOLBFH_03287, LEKOLBFH_04015, LEKOLBFH_04189, LEKOLBFH_00207, LEKOLBFH_03195, LEKOLBFH_03196, LEKOLBFH_04506, LEKOLBFH_01276, LEKOLBFH_01277, LEKOLBFH_03775, LEKOLBFH_03067, LEKOLBFH_04476, LEKOLBFH_04477, LEKOLBFH_02906, LEKOLBFH_02911, LEKOLBFH_00826, LEKOLBFH_03581, LEKOLBFH_00446, LEKOLBFH_01150, LEKOLBFH_03875, LEKOLBFH_00205, LEKOLBFH_00204, LEKOLBFH_00206, LEKOLBFH_02357, LEKOLBFH_04413, LEKOLBFH_04243